Dioxin degradation in Anaeromyxobacter dehalogenans (strain 2CP-1 / ATCC BAA-258)
Subsystem of Path2Models BMID000000140385, a genome-scale metabolic model of Anaeromyxobacter dehalogenans (strain 2CP-1 / ATCC BAA-258). It holds 2 reactions and 3 genes.
The model assigns no subsystems; reactions are grouped by the KEGG pathway of their KEGG reaction, so a group may be only a fragment of its pathway. Arrows are two-way because the pipeline did not curate directions.

reaction | equation | compartment | EC | gene rule | PMID
MNXR353_i: acetaldehyde:NAD+ oxidoreductase (CoA-acetylating) | H(+) + NADH(2-) + acetyl-CoA(4-) <=> CoA + acetaldehyde + NAD(+) | intracellular | 1.2.1.10 | MetaCyc_GH35_1280_MONOMER or MetaCyc_GH35_3264_MONOMER | -
MNXR59574_i: R03966 | (3E)-2-oxohex-3-enedioate <=> (3E)-2-oxohex-3-enedioate | intracellular | 5.3.2.-, 5.3.2.6 | A2cp1_0332 | -

Genes: A2cp1_0332, MetaCyc_GH35_1280_MONOMER, MetaCyc_GH35_3264_MONOMER